Biosynthesis of siderophore group nonribosomal peptides in Myxococcus xanthus (strain DK 1622)
Subsystem of Path2Models BMID000000140860, a genome-scale metabolic model of Myxococcus xanthus (strain DK 1622). It holds 3 reactions and 9 genes.
The model assigns no subsystems; reactions are grouped by the KEGG pathway of their KEGG reaction, so a group may be only a fragment of its pathway. Arrows are two-way because the pipeline did not curate directions.

1. chorismate hydroxymutase, EC 5.4.4.2, 5.4.99.6
   chorismate(2-) <-> isochorismate(2-)  (intracellular)
   Genes: MXAN_RS17090 or dhbC or MetaCyc_GIWU_3496_MONOMER or MetaCyc_GIWU_3615_MONOMER

2. Isochorismate pyruvate-hydrolase, EC 3.3.2.1
   H2O + isochorismate(2-) <-> 2,3-dihydroxy-2,3-dihydrobenzoate + pyruvate  (intracellular)
   Genes: MXAN_RS17680 or MetaCyc_GIWU_2920_MONOMER or MetaCyc_GIWU_3613_MONOMER

3. 2,3-dihydro-2,3-dihydroxybenzoate:NAD+ oxidoreductase, EC 1.3.1.28
   H(+) + NADH(2-) + 2,3-dihydroxybenzoate <-> 2,3-dihydroxy-2,3-dihydrobenzoate + NAD(+)  (intracellular)
   Genes: MXAN_RS17695 or MetaCyc_GIWU_3616_MONOMER

Genes: MXAN_RS17090, dhbC, MetaCyc_GIWU_3496_MONOMER, MetaCyc_GIWU_3615_MONOMER, MXAN_RS17695, MetaCyc_GIWU_3616_MONOMER, MXAN_RS17680, MetaCyc_GIWU_2920_MONOMER, MetaCyc_GIWU_3613_MONOMER